One subsystem of blankName (saracardoso/Metabolic_Models), a genome-scale metabolic model of Homo sapiens: 52 reactions and 48 genes.

reaction | equation | compartment | EC | gene rule | PMID
MAR03747 | AKG + valine → 3-methyl-2-oxobutyrate + glutamate | cytosol | 2.6.1.42 | BCAT1 | - Closed in the default model.
Formation of 2-Hydroxy-Isovalerate | 3-methyl-2-oxobutyrate + H+ + NADH ⇌ NAD+ + 2-Hydroxy-Isovalerate | cytosol | 1.1.1.27 | (LDHB and LDHA) or LDHB or LDHA or UEVLD or LDHC or LDHAL6A or LDHAL6B | 1429566
MAR03777 | AKG + isoleucine → 2-oxo-3-methylvalerate + glutamate | cytosol | 2.6.1.42 | BCAT1 | - Closed in the default model.
Formation of 2-Hydroxy-3-Methyl-Valerate | 2-oxo-3-methylvalerate + H+ + NADH → NAD+ + 2-Hydroxy-3-Methyl-Valerate | cytosol | 1.1.1.27 | (LDHB and LDHA) or LDHB or LDHA or UEVLD or LDHC or LDHAL6A or LDHAL6B | 1429566 Closed in the default model.
MAR04797 | 2-methyl-3-oxopropanoate + H2O + NAD+ → 2 H+ + methylmalonate + NADH | cytosol | 1.2.1.3 | ALDH3A2 or ALDH2 or ALDH1B1 or ALDH9A1 or ALDH7A1 | 10947204, 10989432, 1527093, 16683190, 8120000, 8155713, 8634152, 9787093 Closed in the default model.
MAR06923 | AKG + leucine → 4-methyl-2-oxopentanoate + glutamate | cytosol | 2.6.1.42, 2.6.1.6 | BCAT1 | - Closed in the default model.
MAR06924 | 4-methyl-2-oxopentanoate + O2 → beta-hydroxy-beta-methylbutyrate + CO2 | cytosol | 1.13.11.- | ALOXE3 or ALOX12B or IDO2 | 11027593, 11027593, 11027593, 11027593
MAR03769 | 3-methylcrotonyl-CoA + ubiquinol → isovaleryl-CoA + ubiquinone | mitochondria | 1.3.8.4 | IVD | 3597357, 9214289 Closed in the default model.
MAR03773 | 3-methylcrotonyl-CoA + ATP + HCO3- → 3-methylglutaconyl-CoA + ADP + H+ + Pi | mitochondria | 6.4.1.4 | MCCC1 and MCCC2 | 11401427
MAR03775 | 3-methylglutaconyl-CoA + H2O → HMG-CoA | mitochondria | 4.2.1.18 | AUH | 3071703 Closed in the default model.
Formation of 3-Methyl-Glutaconate | 3-methylglutaconyl-CoA + H2O → CoA + H+ + 3-Methyl-Glutaconate | mitochondria | - | - | 7603789
MAR03790 | 2-methyl-3-oxopropanoate + H2O + O2 → H+ + H2O2 + methylmalonate | cytosol | 1.2.3.1 | AOX1 | 11569919, 16143537 Closed in the default model.
Glycine N-Acyltransferase, Phenylacetate | glycine + phenylacetyl-CoA → CoA + H+ + Phenylacetylglycine_phacgly | cytosol | 2.3.1.13 | - | - Closed in the default model.
Formation of 3-Hydroxy-3-Methyl-Glutarate | H2O + HMG-CoA → CoA + H+ + 3-Hydroxy-3-Methyl-Glutarate | cytosol | - | - | 11755680, 20470824
Formation of 3-Methyl-Glutarate | H+ + NADPH + 3-Methyl-Glutaconate → NADP+ + 3-Methyl-Glutarate | cytosol | - | - | 20882351, 21050883 Closed in the default model.
Formation of 3-Hydroxy-Isovalerate | H2O + 3-Hydroxyisovaleryl Coenzyme A → CoA + H+ + 3-Hydroxyisovaleric Acid | mitochondria | - | - | 4684367, 7116632 Closed in the default model.
MAR03206 | 2-methylacetoacetyl-CoA + CoA → acetyl-CoA + propanoyl-CoA | mitochondria | 2.3.1.16 | HADHA and HADHB and ACAA2 | 10064897, 1121274, 15043762, 2575092, 6378901, 7958339
Acetylation of Isoleucine | acetyl-CoA + isoleucine → CoA + H+ + Acetyl Isoleucine (Chemspider Id: 9964364) | mitochondria | - | - | 24816252 Closed in the default model.
Acetylation of Leucine | acetyl-CoA + leucine → CoA + H+ + N-Acetylleucine | mitochondria | - | - | 24816252 Closed in the default model.
MAR03208 | ATP + HCO3- + propanoyl-CoA → ADP + H+ + methylmalonyl-CoA + Pi | mitochondria | 6.4.1.3 | PCCB and PCCA | 2740237, 6765947
MAR03213 | methylmalonyl-CoA → (R)-methylmalonyl-CoA | mitochondria | 5.1.99.1 | MCEE | 11481338, 2862845, 3071715, 13934211, 11481338
MAR03215 | (R)-methylmalonyl-CoA → succinyl-CoA | mitochondria | 5.4.99.2 | MMUT | 2453061, 6124211, 9285782
MAR08787 | H+ + methylmalonyl-CoA → CO2 + propanoyl-CoA | mitochondria | 4.1.1.9 | MLYCD | - Closed in the default model.
MAR03211 | propanoyl-CoA + ubiquinone → acrylyl-CoA + ubiquinol | mitochondria | 1.3.8.7 | ACADM | 10502673, 3597357, 4062874
MAR03796 | AMP + H+ + propanoyl-CoA → CoA + propinol adenylate | mitochondria | 6.2.1.1, 6.2.1.17 | ACSS3 or ACSS2 or ACSS1 | 10843999, 1924964, 2009071, 2884217, 7341659 Closed in the default model.
(S)-Methylmalonyl Coenzyme A Hydrolase | H2O + methylmalonyl-CoA ⇌ CoA + H+ + methylmalonate | mitochondria | 3.1.2.17 | - | 3071714, 6885824
MAR03763 | CoA + H+ + methylmalonate → (R)-methylmalonyl-CoA + H2O | mitochondria | 3.1.2.17, 1.2.1.18 | ALDH6A1 | 3071714, 6885824 Closed in the default model.
MAR03744 | AKG + valine → 3-methyl-2-oxobutyrate + glutamate | mitochondria | 2.6.1.42 | BCAT2 | 12234469, 12504794, 8938168, 9681479, 974100
MAR03748 | 3-methyl-2-oxobutyrate + CoA + NAD+ → CO2 + isobutyryl-CoA + NADH | mitochondria | 1.2.1.25 | BCKDHB and TMEM91 and BCKDHA | -
MAR06417 | CoA + S-(2-methylpropanoyl)-dihydrolipoamide ⇌ dihydrolipoamide + isobutyryl-CoA | mitochondria | 2.3.1.168 | DBT | 9665099, 2699399, 9665099, 2699399
MAR03751 | isobutyryl-CoA + ubiquinone → methacrylyl-CoA + ubiquinol | mitochondria | 1.3.8.1, 1.3.99.12 | ACADS or ACADSB | 12855692, 6401712, 6874697, 3597357 Closed in the default model.
MAR03753 | H2O + methacrylyl-CoA → 3-hydroxyisobutyryl-CoA | mitochondria | 4.2.1.17 | HADHA and EHHADH and ECHS1 | 10671535, 12467702
MAR03755 | 3-hydroxyisobutyryl-CoA + H2O → 3-hydroxyisobutyrate + CoA + H+ | mitochondria | 3.1.2.4 | HIBCH | 11580916, 8188708
MAR03757 | 3-hydroxyisobutyrate + NAD+ → 2-methyl-3-oxopropanoate + H+ + NADH | mitochondria | 1.1.1.31, 1.1.1.35 | HSD17B10 or HIBADH or HADH | 10329704, 10989433, 16466957, 16794601, 6773478, 8313870, 8687463
MAR03761 | 2-methyl-3-oxopropanoate + CoA + NAD+ → (R)-methylmalonyl-CoA + H+ + NADH | mitochondria | 1.2.1.18 | ALDH6A1 | 10989432, 2768248 Closed in the default model.
MAR03795 | 2-methyl-3-oxopropanoate + CoA + NAD+ → CO2 + NADH + propanoyl-CoA | mitochondria | 1.2.1.27 | ALDH6A1 | 10989432, 1527093, 2768248, 8120000 Closed in the default model.
MAR08088 | 2-methyl-3-oxopropanoate + glutamate ⇌ AKG + L-3-amino-isobutanoate | mitochondria | 2.6.1.22 | ABAT | -
MAR03778 | AKG + isoleucine → 2-oxo-3-methylvalerate + glutamate | mitochondria | 2.6.1.42 | BCAT2 | 12234469, 12504794, 8938168, 9681479, 974100
MAR06419 | 2-oxo-3-methylvalerate + H+ + lipoamide → CO2 + S-(2-methylbutanoyl)-dihydrolipoamide | mitochondria | 1.2.4.4 | BCKDHB and TMEM91 and BCKDHA | 11839747, 12387880, 15576032
MAR06420 | CoA + S-(2-methylbutanoyl)-dihydrolipoamide → 2-methylbutyryl-CoA + dihydrolipoamide | mitochondria | 2.3.1.168 | DBT | 1943690
MAR03783 | 2-methylbutyryl-CoA + ubiquinone ⇌ tiglyl-CoA + ubiquinol | mitochondria | 1.3.8.1, 1.3.99.12 | ACADS or ACADSB | 6401712
MAR03785 | H2O + tiglyl-CoA → (S)-3-hydroxy-2-methylbutyryl-CoA | mitochondria | 4.2.1.17 | HADHA and EHHADH and ECHS1 | 10671535, 12467702
MAR03823 | (S)-3-hydroxy-2-methylbutyryl-CoA + NAD+ ⇌ 2-methylacetoacetyl-CoA + H+ + NADH | mitochondria | 1.1.1.178, 1.1.1.35 | HSD17B10 or HADH | 10329704, 7639524, 8687463
Formation of 2-Methyl-3-Hydroxy-Butyrate | (S)-3-hydroxy-2-methylbutyryl-CoA + H2O → CoA + H+ + 2-Methyl-3-Hydroxy-Butyrate | mitochondria | - | - | 10755375, 1861461, 8487503 Closed in the default model.
MAR03780 | 2-oxo-3-methylvalerate + CoA + NAD+ → 2-methylbutyryl-CoA + CO2 + NADH | mitochondria | 1.2.1.25 | BCKDHB and TMEM91 and BCKDHA | -
MAR03792 | 2-methyl-3-oxopropanoate + glutamate → AKG + D-3-amino-isobutanoate | mitochondria | 2.6.1.22, 2.6.1.40 | AGXT2 or ABAT | 5773299 Closed in the default model.
MAR03765 | AKG + leucine → 4-methyl-2-oxopentanoate + glutamate | mitochondria | 2.6.1.42, 2.6.1.6 | BCAT2 | 12234469, 12504794, 8938168, 9681479, 974100
MAR06421 | 4-methyl-2-oxopentanoate + H+ + lipoamide → CO2 + S-(3-methylbutanoyl)-dihydrolipoamide | mitochondria | 1.2.4.4 | BCKDHB and TMEM91 and BCKDHA | 11839747, 12387880, 15576032
MAR06422 | CoA + S-(3-methylbutanoyl)-dihydrolipoamide → dihydrolipoamide + isovaleryl-CoA | mitochondria | 2.3.1.168 | DBT | 1943690
MAR03767 | 4-methyl-2-oxopentanoate + CoA + NAD+ → CO2 + isovaleryl-CoA + NADH | mitochondria | 1.2.1.25 | BCKDHB and TMEM91 and BCKDHA | -
MAR03759 | 2-methyl-3-oxopropanoate + H2O + NAD+ → 2 H+ + methylmalonate + NADH | mitochondria | 1.2.1.3, 1.2.3.1 | ALDH3A2 or ALDH2 or ALDH1B1 or AOX1 or ALDH9A1 or ALDH7A1 | 10947204, 10989432, 1527093, 16683190, 8120000, 8155713, 8634152, 9787093 Closed in the default model.
MAR06416 | 3-methyl-2-oxobutyrate + H+ + lipoamide → CO2 + S-(2-methylpropanoyl)-dihydrolipoamide | mitochondria | 1.2.4.4 | BCKDHB and TMEM91 and BCKDHA | 11839747, 12387880, 15576032

Subsystem: Valine, leucine, and isoleucine metabolism